eco_cellfree (igem2016-uoft-drylab/gol_FBA): Reactions with no subsystem
Organism: Escherichia coli str. K-12 substr. MG1655
3 reactions.

1. E. coli biomass objective function (iJO1366) - WT - with 53.95 GAM estimate (Ec_biomass_iJO1366_WT_53p95M)
   0.004892 Phosphatidylglycerol (dihexadecanoyl, n-C16:0) + 0.000223 chorismate + 0.000223 Ubiquinol-8 + 0.282306 L-Isoleucine + 2e-06 Biotin + 0.000223 5-Methyltetrahydrofolate + 0.000112 Nicotinamide adenine dinucleotide phosphate + 0.005381 two linked disacharide tetrapeptide murein units (uncrosslinked, middle of chain) + 0.000223 Enterochelin + 0.129799 CTP + 0.000658 Mn2+ + 0.000307 nickel + 0.000223 Adenosylcobalamin + 0.000223 Pyridoxal 5'-phosphate + 0.088988 L-Cysteine + 0.000324 Zinc + 0.024805 dATP + 0.025612 dGTP + 0.000223 Menaquinol 8 + 0.024805 dTTP + 0.000223 2-Demethylmenaquinol 8 + 0.092056 L-Histidine + 2.4e-05 Co2+ + 4.5e-05 Nicotinamide adenine dinucleotide - reduced + 7e-06 molybdopterin cytosine dinucleotide + 0.180021 L-Phenylalanine + 0.000168 Coenzyme A + 0.437778 L-Leucine + 0.214798 L-Proline + 0.499149 L-Alanine + 0.000223 S-Adenosyl-L-methionine + 0.149336 L-Methionine + 9.8e-05 Succinyl-CoA + 0.008253 magnesium + 0.000223 Riboflavin + 0.255712 L-Glutamine + 0.001787 Nicotinamide adenine dinucleotide + 0.000674 Cu2+ + 0.18569 potassium + 0.000223 5,10-Methylenetetrahydrofolate + 0.03327 Putrescine + 0.008151 core oligosaccharide lipid A + 0.255712 L-Glutamate + 0.246506 L-Threonine + 0.133993 L-Tyrosine + 0.000335 Nicotinamide adenine dinucleotide phosphate - reduced + 0.004126 Sulfate + 0.000223 5,6,7,8-Tetrahydrofolate + 0.595297 Glycine + 0.004957 phosphatidylethanolamine (dioctadec-11-enoyl, n-C18:1) + 54.12 ATP + 0.00229 cardiolipin (tetrahexadec-9-enoyl, n-C16:1) + 0.000605 two disacharide linked murein units, tripeptide crosslinked tetrapeptide (A2pm->D-ala) (middle of chain) + 0.004952 Calcium + 0.000223 Protoheme + 0.000223 Flavin adenine dinucleotide oxidized + 2.5e-05 [2Fe-2S] iron-sulfur cluster + 0.411184 L-Valine + 0.154187 Glycogen + 0.009618 phosphatidylethanolamine (dihexadec-9enoyl, n-C16:1) + 0.000248 [4Fe-4S] iron-sulfur cluster + 0.000673 three disacharide linked murein units (tetrapeptide crosslinked tetrapeptide (A2pm->D-ala) & tetrapeptide corsslinked tetrapeptide (A2pm->D-ala)) (middle of chain) + 0.000279 Acetyl-CoA + 3e-06 lipoate (protein bound) + 0.234232 L-Aspartate + 0.140101 UTP + 0.006388 Fe2+ + 0.006744 Spermidine + 0.28742 L-Arginine + 0.000223 Reduced glutathione + 7e-06 molybdopterin guanine dinucleotide + 3.1e-05 Malonyl-CoA + 0.002944 cardiolipin (tetrahexadecanoyl, n-C16:0) + 0.012379 Ammonium + 0.234232 L-Asparagine + 0.012366 phosphatidylethanolamine (dihexadecanoyl, n-C16:0) + 0.007428 Fe3+ + 0.025612 dCTP + 0.00118 cardiolipin (tetraoctadec-11-enoyl, n-C18:1) + 0.005448 two disacharide linked murein units, tetrapeptide corsslinked tetrapeptide (A2pm->D-ala) (middle of chain) + 0.000223 Siroheme + 0.000116 bis-molybdopterin guanine dinucleotide + 0.004952 Chloride + 0.000223 Heme O + 48.7529 H2O + 0.209121 GTP + 0.209684 L-Serine + 7e-06 Molybdate + 0.000223 Thiamine diphosphate + 0.333448 L-Lysine + 0.055234 L-Tryptophan + 0.000223 10-Formyltetrahydrofolate + 0.001345 two linked disacharide tripeptide murein units (uncrosslinked, middle of chain) + 0.003805 Phosphatidylglycerol (dihexadec-9-enoyl, n-C16:1) + 5.5e-05 Undecaprenyl diphosphate + 0.001961 Phosphatidylglycerol (dioctadec-11-enoyl, n-C18:1) -> 53.95 ADP + 0.749831 Diphosphate + 53.95 H+ + 53.9459 Phosphate  (all)

2. E. coli biomass objective function (iJO1366) - core - with 53.95 GAM estimate (Ec_biomass_iJO1366_core_53p95M)
   0.000691 Mn2+ + 0.026166 dATP + 0.423162 L-Valine + 0.000447 Nicotinamide adenine dinucleotide phosphate + 0.133508 CTP + 0.000323 nickel + 0.005205 Calcium + 0.000223 Pyridoxal 5'-phosphate + 0.09158 L-Cysteine + 0.027017 dGTP + 0.026166 dTTP + 0.094738 L-Histidine + 2.5e-05 Co2+ + 0.000576 Coenzyme A + 0.513689 L-Alanine + 0.000223 Flavin adenine dinucleotide oxidized + 0.450531 L-Leucine + 0.221055 L-Proline + 0.019456 KDO(2)-lipid IV(A) + 0.000223 2-Octaprenyl-6-hydroxyphenol + 0.153686 L-Methionine + 0.008675 magnesium + 7e-06 Molybdate + 0.001831 Nicotinamide adenine dinucleotide + 0.000709 Cu2+ + 0.195193 potassium + 0.000223 5,10-Methylenetetrahydrofolate + 0.26316 L-Glutamate + 0.253687 L-Threonine + 0.137896 L-Tyrosine + 0.027017 dCTP + 0.004338 Sulfate + 0.000223 5,6,7,8-Tetrahydrofolate + 0.612638 Glycine + 54.1248 ATP + 0.013894 two disacharide linked murein units, pentapeptide crosslinked tetrapeptide (A2pm->D-ala) (middle of chain) + 0.000223 Protoheme + 0.185265 L-Phenylalanine + 2.6e-05 [2Fe-2S] iron-sulfur cluster + 0.000223 S-Adenosyl-L-methionine + 0.005205 Chloride + 0.02106 phosphatidylethanolamine (dihexadec-9enoyl, n-C16:1) + 0.00026 [4Fe-4S] iron-sulfur cluster + 0.144104 UTP + 48.6015 H2O + 0.017868 phosphatidylethanolamine (dihexadecanoyl, n-C16:0) + 0.006715 Fe2+ + 0.295792 L-Arginine + 2e-06 Biotin + 0.241055 L-Asparagine + 0.241055 L-Aspartate + 0.007808 Fe3+ + 0.056843 L-Tryptophan + 0.000223 Siroheme + 0.290529 L-Isoleucine + 0.000122 bis-molybdopterin guanine dinucleotide + 0.000223 Riboflavin + 0.215096 GTP + 0.215792 L-Serine + 0.26316 L-Glutamine + 0.000223 Thiamine diphosphate + 0.343161 L-Lysine + 0.000223 10-Formyltetrahydrofolate + 0.013013 Ammonium + 5.5e-05 Undecaprenyl diphosphate + 0.000341 Zinc -> 53.95 ADP + 0.773903 Diphosphate + 53.95 H+ + 53.9457 Phosphate  (all)

3. B-Gal Cleavage Of CPRG (BGalCleaveCPRG)
   H2O + chlorophenol-red-B-D-galactopyranoside -> Chlorophenol Red + Beta-D-Galactose  (all)